A KEGG organism pathway
Organism: Rathayibacter festucae (Prokaryotes > Bacteria > Actinomycetota > Rathayibacter)
Genes are placed on KEGG's reference pathway by orthology. The organism may not use every step.

Reaction sequence 1 (genes listed for only part of it):
1) Palmitoyl-CoA => trans-Hexadec-2-enoyl-CoA. Palmitoyl-CoA + FAD <=> trans-Hexadec-2-enoyl-CoA + FADH2 (R01279, EC 1.3.3.6). Catalysed by acyl-CoA oxidase: C1I64_13765.
2) trans-Hexadec-2-enoyl-CoA <=> (S)-3-Hydroxyhexadecanoyl-CoA. Reaction R04738. No gene is listed for this step.
3) (S)-3-Hydroxyhexadecanoyl-CoA <=> 3-Oxopalmitoyl-CoA. (S)-3-Hydroxyhexadecanoyl-CoA + NAD+ <=> 3-Oxopalmitoyl-CoA + NADH + H+ (R04737, EC 1.1.1.35). Catalysed by 3-hydroxyacyl-CoA dehydrogenase: C1I64_07955.
4) 3-Oxopalmitoyl-CoA <=> Tetradecanoyl-CoA + Acetyl-CoA. Tetradecanoyl-CoA + Acetyl-CoA <=> CoA + 3-Oxopalmitoyl-CoA (R03991, EC 2.3.1.16). Catalysed by acetyl-CoA acyltransferase: C1I64_05690.
5) Tetradecanoyl-CoA => trans-Tetradec-2-enoyl-CoA. Tetradecanoyl-CoA + FAD <=> trans-Tetradec-2-enoyl-CoA + FADH2 (R03990, EC 1.3.3.6). Catalysed by acyl-CoA oxidase: C1I64_13765.
6) trans-Tetradec-2-enoyl-CoA <=> (S)-3-Hydroxytetradecanoyl-CoA. Reaction R04740. No gene is listed for this step.
7) (S)-3-Hydroxytetradecanoyl-CoA <=> 3-Oxotetradecanoyl-CoA. (S)-3-Hydroxytetradecanoyl-CoA + NAD+ <=> 3-Oxotetradecanoyl-CoA + NADH (R04739, EC 1.1.1.35). Catalysed by 3-hydroxyacyl-CoA dehydrogenase: C1I64_07955.
8) 3-Oxotetradecanoyl-CoA <=> Lauroyl-CoA + Acetyl-CoA. Lauroyl-CoA + Acetyl-CoA <=> CoA + 3-Oxotetradecanoyl-CoA (R03858, EC 2.3.1.16). Catalysed by acetyl-CoA acyltransferase: C1I64_05690.
9) Lauroyl-CoA => 2-trans-Dodecenoyl-CoA. Lauroyl-CoA + FAD <=> 2-trans-Dodecenoyl-CoA + FADH2 (R03857, EC 1.3.3.6). Catalysed by acyl-CoA oxidase: C1I64_13765.
10) 2-trans-Dodecenoyl-CoA <=> (S)-3-Hydroxydodecanoyl-CoA. Reaction R04170. No gene is listed for this step.
11) (S)-3-Hydroxydodecanoyl-CoA <=> 3-Oxododecanoyl-CoA. (S)-3-Hydroxydodecanoyl-CoA + NAD+ <=> 3-Oxododecanoyl-CoA + NADH + H+ (R04741, EC 1.1.1.35). Catalysed by 3-hydroxyacyl-CoA dehydrogenase: C1I64_07955.
12) 3-Oxododecanoyl-CoA <=> Decanoyl-CoA + Acetyl-CoA. Decanoyl-CoA + Acetyl-CoA <=> CoA + 3-Oxododecanoyl-CoA (R04742, EC 2.3.1.16). Catalysed by acetyl-CoA acyltransferase: C1I64_05690.
13) Decanoyl-CoA => trans-Dec-2-enoyl-CoA. Decanoyl-CoA + FAD <=> trans-Dec-2-enoyl-CoA + FADH2 (R04754, EC 1.3.3.6). Catalysed by acyl-CoA oxidase: C1I64_13765.
14) trans-Dec-2-enoyl-CoA <=> (S)-Hydroxydecanoyl-CoA. Reaction R04744. No gene is listed for this step.
15) (S)-Hydroxydecanoyl-CoA <=> 3-Oxodecanoyl-CoA. (S)-Hydroxydecanoyl-CoA + NAD+ <=> 3-Oxodecanoyl-CoA + NADH + H+ (R04743, EC 1.1.1.35). Catalysed by 3-hydroxyacyl-CoA dehydrogenase: C1I64_07955.
16) 3-Oxodecanoyl-CoA <=> Octanoyl-CoA + Acetyl-CoA. Octanoyl-CoA + Acetyl-CoA <=> CoA + 3-Oxodecanoyl-CoA (R03778, EC 2.3.1.16). Catalysed by acetyl-CoA acyltransferase: C1I64_05690.
17) Octanoyl-CoA => trans-Oct-2-enoyl-CoA. Octanoyl-CoA + FAD <=> trans-Oct-2-enoyl-CoA + FADH2 (R03777, EC 1.3.3.6). Catalysed by acyl-CoA oxidase: C1I64_13765.
18) trans-Oct-2-enoyl-CoA <=> (S)-3-Hydroxyoctanoyl-CoA. Reaction R04746. No gene is listed for this step.
19) (S)-3-Hydroxyoctanoyl-CoA <=> 3-Oxooctanoyl-CoA. (S)-3-Hydroxyoctanoyl-CoA + NAD+ <=> 3-Oxooctanoyl-CoA + NADH + H+ (R04745, EC 1.1.1.35). Catalysed by 3-hydroxyacyl-CoA dehydrogenase: C1I64_07955.
20) 3-Oxooctanoyl-CoA <=> Hexanoyl-CoA + Acetyl-CoA. Hexanoyl-CoA + Acetyl-CoA <=> CoA + 3-Oxooctanoyl-CoA (R04747, EC 2.3.1.16). Catalysed by acetyl-CoA acyltransferase: C1I64_05690.
21) Hexanoyl-CoA => trans-Hex-2-enoyl-CoA. Hexanoyl-CoA + FAD <=> trans-Hex-2-enoyl-CoA + FADH2 (R04751, EC 1.3.3.6). Catalysed by acyl-CoA oxidase: C1I64_13765.
22) trans-Hex-2-enoyl-CoA <=> (S)-Hydroxyhexanoyl-CoA. Reaction R04749. No gene is listed for this step.
23) (S)-Hydroxyhexanoyl-CoA <=> 3-Oxohexanoyl-CoA. (S)-Hydroxyhexanoyl-CoA + NAD+ <=> 3-Oxohexanoyl-CoA + NADH + H+ (R04748, EC 1.1.1.35). Catalysed by 3-hydroxyacyl-CoA dehydrogenase: C1I64_07955.
24) 3-Oxohexanoyl-CoA <=> Butanoyl-CoA + Acetyl-CoA. Acetyl-CoA + Butanoyl-CoA <=> CoA + 3-Oxohexanoyl-CoA (R01177, EC 2.3.1.16, 2.3.1.9). Catalysed by acetyl-CoA C-acetyltransferase: C1I64_01940; acetyl-CoA acyltransferase: C1I64_05690.
25) Butanoyl-CoA <=> Crotonoyl-CoA. Butanoyl-CoA + FAD <=> FADH2 + Crotonoyl-CoA (R01175, EC 1.3.3.6). Catalysed by acyl-CoA oxidase: C1I64_13765.
26) Crotonoyl-CoA <=> (S)-3-Hydroxybutanoyl-CoA. Reaction R03026. No gene is listed for this step.
27) (S)-3-Hydroxybutanoyl-CoA <=> Acetoacetyl-CoA. (S)-3-Hydroxybutanoyl-CoA + NAD+ <=> Acetoacetyl-CoA + NADH + H+ (R01975, EC 1.1.1.35). Catalysed by 3-hydroxyacyl-CoA dehydrogenase: C1I64_07955.
28) Acetoacetyl-CoA <=> Acetyl-CoA. 2 Acetyl-CoA <=> CoA + Acetoacetyl-CoA (R00238, EC 2.3.1.16, 2.3.1.9). Catalysed by acetyl-CoA C-acetyltransferase: C1I64_01940; acetyl-CoA acyltransferase: C1I64_05690.

Reaction sequence 2 (genes listed for only part of it):
1) Acetyl-CoA => Malonyl-CoA. ATP + Acetyl-CoA + HCO3- <=> ADP + Orthophosphate + Malonyl-CoA (R00742, EC 6.4.1.2). Catalysed by acetyl-CoA/propionyl-CoA/long-chain acyl-CoA carboxylase, biotin carboxylase, biotin carboxyl carrier protein: C1I64_02270.
2) Malonyl-CoA => Malonyl-[acyl-carrier protein]. Malonyl-CoA + Acyl-carrier protein <=> CoA + Malonyl-[acyl-carrier protein] (R01626, EC 2.3.1.39). Catalysed by [acyl-carrier-protein] S-malonyltransferase: C1I64_04255.
3) From the substrate of step 1: Acetyl-CoA => Acetyl-[acyl-carrier protein]. Reaction R01624. No gene is listed for this step.
4) Acetyl-[acyl-carrier protein] + Malonyl-[acyl-carrier protein] => Acetoacetyl-[acp]. Acetyl-[acyl-carrier protein] + Malonyl-[acyl-carrier protein] <=> Acetoacetyl-[acp] + CO2 + Acyl-carrier protein (R04355, EC 2.3.1.179). Catalysed by 3-oxoacyl-[acyl-carrier-protein] synthase II: C1I64_04240.
- Alternative to steps 3-4: Acetyl-CoA + Malonyl-[acyl-carrier protein] => Acetoacetyl-[acp]. Acetyl-CoA + Malonyl-[acyl-carrier protein] <=> Acetoacetyl-[acp] + CoA + CO2 (R10707, EC 2.3.1.180). Catalysed by 3-oxoacyl-[acyl-carrier-protein] synthase III: C1I64_04250, C1I64_17675.

Further reactions:
- Acetoacetyl-[acp] => (3R)-3-Hydroxybutanoyl-[acyl-carrier protein]. (3R)-3-Hydroxybutanoyl-[acyl-carrier protein] + NADP+ <=> Acetoacetyl-[acp] + NADPH + H+ (R04533, EC 1.1.1.100). Catalysed by 3-oxoacyl-[acyl-carrier protein] reductase: C1I64_06550, C1I64_07365, C1I64_16020, C1I64_19005.
- Butyryl-[acp] + Malonyl-[acyl-carrier protein] => 3-Oxohexanoyl-[acp]. Butyryl-[acp] + Malonyl-[acyl-carrier protein] <=> 3-Oxohexanoyl-[acp] + CO2 + Acyl-carrier protein (R04952, EC 2.3.1.179). Catalysed by 3-oxoacyl-[acyl-carrier-protein] synthase II: C1I64_04240.
- 3-Oxohexanoyl-[acp] => (3R)-3-Hydroxyhexanoyl-[acyl-carrier protein]. (3R)-3-Hydroxyhexanoyl-[acyl-carrier protein] + NADP+ <=> 3-Oxohexanoyl-[acp] + NADPH + H+ (R04953, EC 1.1.1.100). Catalysed by 3-oxoacyl-[acyl-carrier protein] reductase: C1I64_06550, C1I64_07365, C1I64_16020, C1I64_19005.
- Hexanoyl-[acp] + Malonyl-[acyl-carrier protein] => 3-Oxooctanoyl-[acp]. Hexanoyl-[acp] + Malonyl-[acyl-carrier protein] <=> 3-Oxooctanoyl-[acp] + CO2 + Acyl-carrier protein (R04957, EC 2.3.1.179). Catalysed by 3-oxoacyl-[acyl-carrier-protein] synthase II: C1I64_04240.
- 3-Oxooctanoyl-[acp] => (3R)-3-Hydroxyoctanoyl-[acyl-carrier protein]. (3R)-3-Hydroxyoctanoyl-[acyl-carrier protein] + NADP+ <=> 3-Oxooctanoyl-[acp] + NADPH + H+ (R04536, EC 1.1.1.100). Catalysed by 3-oxoacyl-[acyl-carrier protein] reductase: C1I64_06550, C1I64_07365, C1I64_16020, C1I64_19005.
- Octanoyl-[acp] + Malonyl-[acyl-carrier protein] => 3-Oxodecanoyl-[acp]. Octanoyl-[acp] + Malonyl-[acyl-carrier protein] <=> 3-Oxodecanoyl-[acp] + CO2 + Acyl-carrier protein (R04960, EC 2.3.1.179). Catalysed by 3-oxoacyl-[acyl-carrier-protein] synthase II: C1I64_04240.
- 3-Oxodecanoyl-[acp] => (3R)-3-Hydroxydecanoyl-[acyl-carrier protein]. (3R)-3-Hydroxydecanoyl-[acyl-carrier protein] + NADP+ <=> 3-Oxodecanoyl-[acp] + NADPH (R04534, EC 1.1.1.100). Catalysed by 3-oxoacyl-[acyl-carrier protein] reductase: C1I64_06550, C1I64_07365, C1I64_16020, C1I64_19005.
- Decanoyl-[acp] + Malonyl-[acyl-carrier protein] => 3-Oxododecanoyl-[acp]. Decanoyl-[acp] + Malonyl-[acyl-carrier protein] <=> 3-Oxododecanoyl-[acp] + CO2 + Acyl-carrier protein (R04963, EC 2.3.1.179). Catalysed by 3-oxoacyl-[acyl-carrier-protein] synthase II: C1I64_04240.
- 3-Oxododecanoyl-[acp] => (3R)-3-Hydroxydodecanoyl-[acyl-carrier protein]. (3R)-3-Hydroxydodecanoyl-[acyl-carrier protein] + NADP+ <=> 3-Oxododecanoyl-[acp] + NADPH + H+ (R04964, EC 1.1.1.100). Catalysed by 3-oxoacyl-[acyl-carrier protein] reductase: C1I64_06550, C1I64_07365, C1I64_16020, C1I64_19005.
- Dodecanoyl-[acyl-carrier protein] + Malonyl-[acyl-carrier protein] => 3-Oxotetradecanoyl-[acp]. Dodecanoyl-[acyl-carrier protein] + Malonyl-[acyl-carrier protein] <=> 3-Oxotetradecanoyl-[acp] + CO2 + Acyl-carrier protein (R04726, EC 2.3.1.179). Catalysed by 3-oxoacyl-[acyl-carrier-protein] synthase II: C1I64_04240.
- 3-Oxotetradecanoyl-[acp] => (3R)-3-Hydroxytetradecanoyl-[acyl-carrier protein]. (3R)-3-Hydroxytetradecanoyl-[acyl-carrier protein] + NADP+ <=> 3-Oxotetradecanoyl-[acp] + NADPH + H+ (R04566, EC 1.1.1.100). Catalysed by 3-oxoacyl-[acyl-carrier protein] reductase: C1I64_06550, C1I64_07365, C1I64_16020, C1I64_19005.
- Tetradecanoyl-[acp] + Malonyl-[acyl-carrier protein] => 3-Oxohexadecanoyl-[acp]. Tetradecanoyl-[acp] + Malonyl-[acyl-carrier protein] <=> 3-Oxohexadecanoyl-[acp] + CO2 + Acyl-carrier protein (R04968, EC 2.3.1.179). Catalysed by 3-oxoacyl-[acyl-carrier-protein] synthase II: C1I64_04240.
- 3-Oxohexadecanoyl-[acp] => (3R)-3-Hydroxypalmitoyl-[acyl-carrier protein]. (3R)-3-Hydroxypalmitoyl-[acyl-carrier protein] + NADP+ <=> 3-Oxohexadecanoyl-[acp] + NADPH + H+ (R04543, EC 1.1.1.100). Catalysed by 3-oxoacyl-[acyl-carrier protein] reductase: C1I64_06550, C1I64_07365, C1I64_16020, C1I64_19005.
- (6Z,9Z,12Z,15Z,18Z,21Z)-Tetracosahexaenoyl-CoA => (2E,6Z,9Z,12Z,15Z,18Z,21Z)-Tetracosaheptaenoyl-CoA. (6Z,9Z,12Z,15Z,18Z,21Z)-Tetracosahexaenoyl-CoA + Oxygen <=> (2E,6Z,9Z,12Z,15Z,18Z,21Z)-Tetracosaheptaenoyl-CoA + Hydrogen peroxide (R07934, EC 1.3.3.6). Catalysed by acyl-CoA oxidase: C1I64_13765.
- (6Z,9Z,12Z,15Z,18Z)-Tetracosapentaenoyl-CoA => (2E,6Z,9Z,12Z,15Z,18Z)-Tetracosahexaenoyl-CoA. (6Z,9Z,12Z,15Z,18Z)-Tetracosapentaenoyl-CoA + Oxygen <=> (2E,6Z,9Z,12Z,15Z,18Z)-Tetracosahexaenoyl-CoA + Hydrogen peroxide (R07950, EC 1.3.3.6). Catalysed by acyl-CoA oxidase: C1I64_13765.
- Hexadecanoic acid => Palmitoyl-CoA. ATP + Hexadecanoic acid + CoA <=> AMP + Palmitoyl-CoA + Diphosphate (R01280, EC 6.2.1.3). Catalysed by long-chain-fatty-acid---CoA ligase: C1I64_01950, C1I64_05155, C1I64_08965.
- Hexadecanoyl-[acp] => 3-Oxostearoyl-[acp]. Hexadecanoyl-[acp] + Malonyl-[acyl-carrier protein] <=> 3-Oxostearoyl-[acp] + Acyl-carrier protein + CO2 (R07762, EC 2.3.1.179). Catalysed by 3-oxoacyl-[acyl-carrier-protein] synthase II: C1I64_04240.
- 3-Oxostearoyl-[acp] => (3R)-3-Hydroxyoctadecanoyl-[acyl-carrier protein]. 3-Oxostearoyl-[acp] + NADPH + H+ <=> (3R)-3-Hydroxyoctadecanoyl-[acyl-carrier protein] + NADP+ (R07763, EC 1.1.1.100). Catalysed by 3-oxoacyl-[acyl-carrier protein] reductase: C1I64_06550, C1I64_07365, C1I64_16020, C1I64_19005.

The pathway described above: Fatty acid metabolism - Rathayibacter festucae
KEGG pathway rfs01212
Class: Pathway map

Modules complete in this genome:
- beta-Oxidation, acyl-CoA synthesis (M00086)
